Starch and sucrose metabolism in Escherichia coli DEC11A
Subsystem of AGORA2 Escherichia coli DEC11A, a genome-scale metabolic model of Escherichia coli DEC11A, version 2.01. It holds 27 reactions and 34 genes.

reaction | equation | compartment | EC | gene rule | PMID
1,4-beta-D-Glucan glucohydrolase | cellobiose + H2O → 2 D-glucose | cytosol | 3.2.1.21 | WP_000871517.1 | -
beta-glucosidase (methyl-alpha-D-glucoside) | H2O + alpha-Methyl-D-glucoside ⇌ D-glucose + methanol | cytosol | 3.2.1.21 | WP_000871517.1 | -
beta-glucosidase | H2O + beta-Methylglucoside ⇌ D-glucose + methanol | cytosol | 3.2.1.21 | WP_000871517.1 | -
Maltose phosphorylase | Maltose + phosphate ⇌ beta D-Glucose 1-phosphate + D-glucose | cytosol | 2.4.1.8 | BE91_RS16910 and BE91_RS16910 | -
alpha,alpha-Trehalose:orthophosphate beta-D-glucosyltransferase | phosphate + Trehalose ⇌ beta D-Glucose 1-phosphate + D-glucose | cytosol | 2.4.1.64 | BE91_RS16910 and BE91_RS16910 | -
Sucrose:sucrose 1F-beta-D-fructosyltransferase | 2 Sucrose ⇌ 1F-beta-D-Fructosylsucrose + D-glucose | cytosol | - | BE91_RS19680 or WP_001299049.1 | -
beta-glucoside kinase, cellobiose kinase | ATP + cellobiose → 6-Phospho-beta-D-glucosyl-(1,4)-D-glucose + ADP + H+ | cytosol | - | WP_001116548.1 or BE91_RS0124855 | -
glycogen synthase (ADPGlc) | ADP alpha-D-glucoside(2-) → ADP + Glycogen + H+ | cytosol | 2.4.1.21 | BE91_RS05650 | -
glycogen phosphorylase | Glycogen + phosphate → D-Glucose 1-phosphate | cytosol | - | (WP_000081909.1 or BE91_RS05720) or (WP_000993449.1 or BE91_RS05655) | -
3 phospho D glyceroyl phosphate alpha D glucose 1 phosphate 6 phosphotransferase | 3-Phospho-D-glyceroyl phosphate + D-Glucose 1-phosphate → 3-Phospho-D-glycerate + Alpha-D-Glucose 1,6-bisphosphate | cytosol | - | BE91_RS03175 | -
D Glucose 1 phosphate D glucose 1 phosphate 6 phosphotransferase irreversible | 2 D-Glucose 1-phosphate + H+ → Alpha-D-Glucose 1,6-bisphosphate + D-glucose | cytosol | - | WP_001296796.1 | -
Maltodextrin phosphorylase (maltopentaose) | maltopentaose + phosphate ⇌ D-Glucose 1-phosphate + Maltotetraose | cytosol | 2.4.1.1 | WP_000081909.1 or BE91_RS05720 | -
Maltodextrin phosphorylase (maltohexaose) | Maltohexaose + phosphate ⇌ D-Glucose 1-phosphate + maltopentaose | cytosol | 2.4.1.1 | WP_000081909.1 or BE91_RS05720 | -
Maltodextrin phosphorylase (maltoheptaose) | maltoheptaose + phosphate ⇌ D-Glucose 1-phosphate + Maltohexaose | cytosol | 2.4.1.1 | BE91_RS05720 or WP_000081909.1 | -
Amylomaltase (maltohexaose) | Maltose + Maltohexaose → D-glucose + maltoheptaose | cytosol | 2.4.1.25 | BE91_RS05725 | -
Amylomaltase (maltopentaose) | Maltose + maltopentaose → D-glucose + Maltohexaose | cytosol | 2.4.1.25 | BE91_RS05725 | -
Amylomaltase (maltotetraose) | Maltose + Maltotetraose → D-glucose + maltopentaose | cytosol | 2.4.1.25 | BE91_RS05725 | -
maltose-6-phosphate hydrolase | H2O + Maltose 6-phosphate → D-Glucose 6-phosphate + D-glucose | cytosol | 3.2.1.122 | - | -
alpha,alpha-trehalose-phosphate synthase (UDP-forming) | D-Glucose 6-phosphate + UDPglucose → H+ + alpha,alpha-Trehalose 6-phosphate + UDP | cytosol | 2.4.1.15 | BE91_RS13980 | -
trehalose-6-phosphate hydrolase | H2O + alpha,alpha-Trehalose 6-phosphate → D-Glucose 6-phosphate + D-glucose | cytosol | 3.2.1.93 | BE91_RS01495 | -
trehalose-phosphatase | H2O + alpha,alpha-Trehalose 6-phosphate → phosphate + Trehalose | cytosol | 3.1.3.12 | BE91_RS13975 or WP_001295645.1 | -
maltose trehalose isomerase | Trehalose ⇌ Maltose | cytosol | 5.4.99.16 | WP_000073248.1 or BE91_RS08610 | -
Amylomaltase (maltotriose) | Maltose + maltotriose → D-glucose + Maltotetraose | cytosol | 2.4.1.25 | BE91_RS05725 | -
Alpha-Glucosidase | H2O + Maltose → 2 D-glucose | cytosol | 3.2.1.20 | (WP_000695479.1 or WP_000380838.1) or BE91_RS22645 or (WP_000648992.1 or BE91_RS21115) | -
maltose O-acetyltransferase | Acetyl-CoA + Maltose ⇌ Acetyl-maltose + CoA | cytosol | 2.3.1.79 | BE91_RS22355 or WP_000102557.1 | -
Alpha, Alpha-Trehalase | H2O + Trehalose → 2 D-glucose | cytosol | 3.2.1.28 | (WP_000934218.1 or WP_000841709.1 or BE91_RS17550) or BE91_RS05185 or (WP_000945924.1 or BE91_RS15355) | -
UDPglucose Pyrophosphohydrolase | H2O + UDPglucose → D-Glucose 1-phosphate + 2 H+ + UMP | cytosol | 3.6.1.45, 3.6.1.8, 3.6.1.9 | BE91_RS22250 | -

Genes: BE91_RS05725, WP_000871517.1, WP_001116548.1, BE91_RS0124855, BE91_RS03175, WP_001296796.1, WP_000081909.1, BE91_RS05720, WP_000993449.1, BE91_RS05655, BE91_RS05650, WP_000695479.1, WP_000380838.1, BE91_RS22645, WP_000648992.1, BE91_RS21115, BE91_RS22355, WP_000102557.1, BE91_RS16910, WP_000073248.1, BE91_RS08610, BE91_RS19680, WP_001299049.1, BE91_RS01495, BE91_RS13975, WP_001295645.1, BE91_RS13980, WP_000934218.1, WP_000841709.1, BE91_RS17550, BE91_RS05185, WP_000945924.1, BE91_RS15355, BE91_RS22250